One subsystem of 170187.11 (emmamglass/PATHGENN), a genome-scale metabolic model of Streptococcus pneumoniae TIGR4: 67 reactions and 68 genes.
The model file names no subsystems; reactions are grouped by the subsystem or pathway that their identifiers have in BiGG, VMH, KEGG or MetaCyc, so a group may be only a fragment of its pathway.
Gene identifiers with a prefix, such as spn:SP_1847, appear to be sequence matches in KEGG and can belong to other species.

- PRPP + XAN → XMP + PPi + H+ in the cytosol. Xmp:Pyrophosphate Phosphoribosyltransferase (EC 2.4.2.22, 2.4.2.8), encoded by spn:SP_1847 or spn:SP_0012 or pchi:PC41400_10305.
- H2O + NAD + IMP ⇌ NADH + H+ + XMP in the cytosol. IMP dehydrogenase (EC 1.1.1.205), encoded by mfv:Mfer_0194 or stab:STABA_v1c09680 or spn:SP_2228.
- ATP + NH3 + XMP → PPi + AMP + 3 H+ + GMP in the cytosol. Gmp Synthetase (EC 6.3.4.1, 6.3.5.2), encoded by spn:SP_1445.
- NADPH + 2 H+ + GMP → NADP + NH3 + IMP in the cytosol. Inosine-5'-Phosphate:Nadp+ Oxidoreductase (Aminating) (EC 1.6.6.8, 1.7.1.7), encoded by spn:SP_1249.
- GTP + L-Aspartate + IMP → Phosphate + GDP + 2 H+ + Adenylosuccinate in the cytosol. ADENYLOSUCCINATE-SYNTHASE-RXN (EC 6.3.4.4), encoded by sjj:SPJ_0028.
- Adenylosuccinate ⇌ AMP + Fumarate in the cytosol. 6-N-(1,2-dicarboxyethyl)AMP AMP-lyase (EC 4.3.2.2), encoded by spn:SP_0056.
- SAICAR ⇌ Fumarate + AICAR in the cytosol. 6-N-(1,2-Dicarboxyethyl)Amp Amp-Lyase (EC 4.3.2.2), encoded by spn:SP_0056.
- AICAR + 10-Formyltetrahydrofolate ⇌ FAICAR + Tetrahydrofolate in the cytosol. 10-Formyltetrahydrofolate:5'-phosphoribosyl-5-amino-4- (EC 2.1.2.3), encoded by spn:SP_0050.
- 10-Formyltetrahydrofolate + GAR ⇌ H+ + Tetrahydrofolate + N-Formyl-GAR in the cytosol. Phosphoribosylglycinamide Formyltransferase (EC 2.1.2.2), encoded by spn:SP_0048.
- H2O + ATP + L-Glutamine + N-Formyl-GAR → ADP + Phosphate + L-Glutamate + H+ + 5'-Phosphoribosylformylglycinamidine in the cytosol. Phosphoribosylformylglycinamidine Synthase (EC 6.3.5.3), encoded by spn:SP_0045.
- 5'-Phosphoribosylformylglycinamidine + ATP ⇌ AIR + ADP + Phosphate + H+ in the cytosol. Phosphoribosylformylglycinamidine Cyclo-Ligase (EC 6.3.3.1), encoded by spn:SP_0047.
- ATP + H2CO3 + AIR → 5-phosphoribosyl-5-carboxyaminoimidazole + ADP + Phosphate + 2 H+ in the cytosol. 5-Amino-1-(5-Phospho-D-Ribosyl)Imidazole:Carbon-Dioxide Ligase (Adp-Forming) (EC 6.3.4.18), encoded by spn:SP_0054 or bcoh:BC6307_00115.
- FAICAR → H2O + IMP in the cytosol. IMP 1,2-hydrolase (decyclizing) (EC 2.1.2.3, 3.5.4.10), encoded by spn:SP_0050.
- ATP + H+ + GMP ⇌ ADP + GDP in the cytosol. Guanylate Kinase (EC 2.7.4.8), encoded by spn:SP_1738.
- H2O + ATP + L-Glutamine + XMP → PPi + AMP + L-Glutamate + 3 H+ + GMP in the cytosol. GMP synthase (EC 6.3.5.2), encoded by spn:SP_1445.
- Guanine + PRPP → GMP + PPi + H+ in the cytosol. Diphosphate 5-Phospho-Alpha-D-Ribosyltransferase (EC 2.4.2.22, 2.4.2.7, 2.4.2.8), encoded by spn:SP_1847 or spn:SP_0012 or pchi:PC41400_10305 or spn:SP_1577 or syf:Synpcc7942_2454.
- H2O + GTP → PPi + 2 H+ + GMP in the cytosol. GTP diphosphohydrolase (diphosphate-forming) (EC 3.6.1.19, 3.6.1.8), encoded by sjj:SPJ_1785 or htq:FRZ44_51300 or ntr:B0W44_04475 or hadh:FRZ61_49710.
- ATP → cAMP + PPi + H+ in the cytosol. Adenylate Cyclase, Nucleus (EC 4.6.1.1), encoded by aba:Acid345_2395 or oac:Oscil6304_2141 or ter:Tery_3412 or arp:NIES39_E02730 or lfs:HFV01_24045 or bof:FQV39_14950 or lbo:LBWT_16550.
- GTP → cGMP + PPi + H+ in the cytosol. Guanylate Cyclase, Nucleus (EC 4.6.1.1, 4.6.1.2), encoded by aba:Acid345_2395 or oac:Oscil6304_2141 or ter:Tery_3412 or arp:NIES39_E02730 or lfs:HFV01_24045 or bof:FQV39_14950 or lbo:LBWT_16550.
- deoxyribose-1-phosphate + Guanine → Deoxyguanosine + Phosphate in the cytosol. Deoxyguanosine:orthophosphate ribosyltransferase (EC 2.4.2.1, 2.4.2.4), encoded by spn:SP_0831 or spn:SP_0835.
- H2O + dGTP ⇌ Triphosphate + Deoxyguanosine + H+ in the cytosol. dGTP triphosphohydrolase (EC 3.1.5.1), encoded by scs:Sta7437_0942.
- Adenosine + Phosphate ⇌ Adenine + Ribose 1-phosphate in the cytosol. Purine Nucleoside Phosphorylase (EC 2.4.2.1), encoded by spn:SP_0831 or spn:SP_0835.
- Adenine + deoxyribose-1-phosphate → Deoxyadenosine + Phosphate in the cytosol. Deoxyadenosine:orthophosphate ribosyltransferase (EC 2.4.2.1), encoded by spn:SP_0831 or spn:SP_0835.
- PRPP + Adenine → PPi + AMP + H+ in the cytosol. ADENPRIBOSYLTRAN-RXN (EC 2.4.2.7, 2.4.2.8), encoded by spn:SP_0012 or spn:SP_1577 or syf:Synpcc7942_2454.
- HYXN + Ribose 1-phosphate → Inosine + Phosphate in the cytosol. Inosine:Phosphate Alpha-D-Ribosyltransferase (EC 2.4.2.1, 2.4.2.15), encoded by spn:SP_0831 or spn:SP_0835.
- XAN + Ribose 1-phosphate → Xanthosine + Phosphate in the cytosol. Xanthosine:Orthophosphate Ribosyltransferase (EC 2.4.2.-, 2.4.2.1), encoded by spn:SP_0831 or spn:SP_0835.
- Guanine + Ribose 1-phosphate → Guanosine + Phosphate in the cytosol. Purine Nucleoside Phosphorylase (EC 2.4.2.1, 2.4.2.15), encoded by spn:SP_0831 or spn:SP_0835.
- HYXN + deoxyribose-1-phosphate → Deoxyinosine + Phosphate in the cytosol. Deoxyinosine:orthophosphate ribosyltransferase (EC 2.4.2.1, 2.4.2.4), encoded by spn:SP_0831 or spn:SP_0835.
- GDP + trdrd ⇌ dGDP + H2O + trdox in the cytosol. 2'-Deoxyguanosine 5'-diphosphate:oxidized-thioredoxin (EC 1.17.4.1), encoded by abi:Aboo_1160 or jpo:G7058_09485 or spn:SP_1180 or cmu:TC_0214 or spn:SP_1179.
- Phosphoenolpyruvate + H+ + dGDP ⇌ Pyruvate + dGTP in the cytosol. dATP:pyruvate O2-phosphotransferase (EC 2.7.1.40), encoded by spn:SP_0897.
- GDP + Phosphoenolpyruvate + H+ ⇌ Pyruvate + GTP in the cytosol. GTP:pyruvate 2-O-phosphotransferase (EC 2.7.1.40), encoded by spn:SP_0897.
- Phosphoenolpyruvate + H+ + dADP ⇌ Pyruvate + dATP in the cytosol. dATP:pyruvate 2-O-phosphotransferase (EC 2.7.1.40), encoded by spn:SP_0897.
- ATP + dADP ⇌ ADP + dATP in the cytosol. Dadp Phosphotransferase (EC 2.7.4.6), encoded by spn:SP_1959.
- dGTP + H2O → dGMP + PPi + 2 H+ in the cytosol. 2'-Deoxyguanosine 5'-triphosphate diphosphohydrolase (EC 3.6.1.-, 3.6.1.19), encoded by sjj:SPJ_1785 or htq:FRZ44_51300 or ntr:B0W44_04475 or hadh:FRZ61_49710.
- ATP + H+ + dGMP ⇌ ADP + dGDP in the cytosol. Dgmp Phosphotransferase (EC 2.7.4.12, 2.7.4.8), encoded by spn:SP_1738.
- ATP + dGDP ⇌ ADP + dGTP in the cytosol. Dgdp Phosphotransferase (EC 2.7.4.6), encoded by spn:SP_1959.
- ADP + trdrd ⇌ dADP + H2O + trdox in the cytosol. 2'-Deoxyadenosine 5'-diphosphate:oxidized-thioredoxin (EC 1.17.4.1), encoded by abi:Aboo_1160 or jpo:G7058_09485 or spn:SP_1180 or cmu:TC_0214 or spn:SP_1179.
- dAMP + ATP + H+ ⇌ ADP + dADP in the cytosol. Atp:Damp Phosphotransferase (EC 2.7.4.11, 2.7.4.3), encoded by spn:SP_0231.
- PRPP + HYXN → PPi + H+ + IMP in the cytosol. Hypoxanthine Phosphoribosyltransferase (EC 2.4.2.8), encoded by spn:SP_0012.
- H2O + ATP → ADP + Phosphate + H+ in the cytosol. 3.6.4.9-RXN (EC 3.6.1.15, 3.6.1.3, 3.6.1.5), encoded by snv:SPNINV200_06440 or tbi:Tbis_2120 or saf:SULAZ_1426 or pmuc:ING2E5A_0623 or dvl:Dvul_0060.
- APS + ATP → AppppA + Sulfate + H+ in the cytosol. APS:ATP adenylyltransferase (EC 2.7.7.53), encoded by mmal:CKJ54_13250 or ave:Arcve_1131.
- H2O + AppppA ⇌ ATP + AMP + H+ in the cytosol. P1,P4-Bis(5'-Adenosyl)-Tetraphosphate Adenylohydrolase (EC 3.6.1.17, 3.6.1.61), encoded by ttn:TTX_1445.
- H2O + AppppA ⇌ 2 ADP in the cytosol. Bis(5'-Nucleosyl)-Tetraphosphatase (Symmetrical) (EC 3.6.1.41), encoded by pne:Pnec_0262.
- ATP + ADP → Phosphate + H+ + AppppA in the cytosol. ADP:ATP adenylyltransferase (EC 2.7.7.53), encoded by mmal:CKJ54_13250 or ave:Arcve_1131.
- H2O + L-Glutamine + PRPP → PPi + L-Glutamate + H+ + 5-Phosphoribosylamine in the cytosol. Glutamine Ribosylpyrophosphate 5-Phosphate Amidotransferase (EC 2.4.2.14), encoded by spn:SP_0046 or vao:FA707_06060.
- 5-Phosphoribosylamine + ATP + Glycine → GAR + ADP + Phosphate + H+ in the cytosol. Phosphoribosylglycinamide Synthetase (EC 6.3.4.13), encoded by spn:SP_0051.
- O2 + Urate + NADH + H+ → 5-Hydroxyisourate + H2O + NAD in the cytosol. Urate,Nadh:Oxygen Oxidoreductase (5-Hydroxyisourate Forming) (EC 1.14.13.113), encoded by kgy:EHF36_08190.
- ATP + IDP ⇌ ADP + ITP in the cytosol. ATP:IDP phosphotransferase (EC 2.7.4.6), encoded by spn:SP_1959.
- ITP + H2O → IMP + PPi + 2 H+ in the cytosol. Inosine 5'-triphosphate pyrophosphohydrolase (EC 3.6.1.-, 3.6.1.19, 3.6.1.8), encoded by sjj:SPJ_1785 or htq:FRZ44_51300 or ntr:B0W44_04475 or hadh:FRZ61_49710.
- →. ATP:ADP phosphatransferase, encoded by spn:SP_1959. Closed in the default model.
- ATP + GDP ⇌ ADP + GTP in the cytosol. Gdp Phosphotransferase (EC 2.7.4.6), encoded by spn:SP_1959.
- dIDP + ATP ⇌ dITP + ADP in the cytosol. Atp:Didp Phosphotransferase (EC 2.7.4.6), encoded by spn:SP_1959.
- dITP + H2O → dIMP + PPi + 2 H+ in the cytosol. 2'-Deoxyinosine-5'-triphosphate pyrophosphohydrolase (EC 3.6.1.-, 3.6.1.19), encoded by sjj:SPJ_1785 or htq:FRZ44_51300 or ntr:B0W44_04475 or hadh:FRZ61_49710.
- ATP + GTP ⇌ Guanosine 5'-triphosphate,3'-diphosphate + AMP + 2 H+ in the cytosol. Gtp Diphosphokinase (EC 2.7.6.5), encoded by spn:SP_1097 or spn:SP_1645.
- H2O + Guanosine 5'-triphosphate,3'-diphosphate → Phosphate + H+ + Guanosine 3',5'-bis(diphosphate) in the cytosol. Guanosine-5'-Triphosphate,3'-Diphosphate Pyrophosphatase (EC 3.6.1.11, 3.6.1.40), encoded by tav:G4V39_10830.
- Guanosine 3',5'-bis(diphosphate) + H2O → PPi + GDP in the cytosol. Guanosine-3',5'-bis(diphosphate) 3'-pyrophosphohydrolase (EC 3.1.7.2), encoded by spn:SP_1645.
- 5-Amino-4-imidazolecarboxyamide + PRPP → AICAR + PPi + H+ in the cytosol. 1-(5'-Phosphoribosyl)-5-Amino-4-Imidazolecarboxamide:Pyrophosphate Phosphoribosyltransferase (EC 2.4.2.7), encoded by spn:SP_1577 or syf:Synpcc7942_2454.
- PPi + APS → ATP + Sulfate in the cytosol. Sulfate Adenylyltransferase (EC 2.7.7.4), encoded by fer:FNB15_04195 or gur:Gura_3828 or cfm:BJL90_12025 or bvl:BF3285c1_0489 or bob:GN304_01215 or rpe:RPE_1761.
- ATP + APS ⇌ ADP + 3-phosphoadenylylsulfate + H+ in the cytosol. Adenylylsulfate Kinase (EC 2.7.1.25), encoded by fer:FNB15_04195 or gur:Gura_3828 or cfm:BJL90_12025 or bvl:BF3285c1_0489 or bob:GN304_01215 or rpe:RPE_1761.
- XppppX + H2O → H+ + XMP + XTP in the cytosol. P1,P4-Bis(5'-nucleosyl)-tetraphosphate nucleotidohydrolase (EC 3.6.1.17), encoded by ttn:TTX_1445.
- XTP + H2O → PPi + 2 H+ + XMP in the cytosol. XTP pyrophosphohydrolase (EC 3.6.1.-, 3.6.1.19, 3.6.1.66), encoded by sjj:SPJ_1785 or htq:FRZ44_51300 or ntr:B0W44_04475 or hadh:FRZ61_49710.
- GppppG + H2O → GTP + H+ + GMP in the cytosol. Bis(5'-Nucleosyl)-Tetraphosphatase (Asymmetrical) (EC 3.6.1.17), encoded by ttn:TTX_1445.
- ADP + 2 H+ + Carbamoylphosphate → ATP + CO2 + NH3 in the cytosol. ATP:carbamate phosphotransferase (EC 2.7.2.2), encoded by spn:SP_2151.
- 5'-Phosphoribosyl-4-carboxy-5-aminoimidazole → H+ + 5-phosphoribosyl-5-carboxyaminoimidazole in the cytosol. 5-carboxyamino-1-(5-phospho-D-ribosyl)imidazole carboxymutase (EC 5.4.99.18), encoded by spn:SP_0053.
- ADPribose + H2O → AMP + 2 H+ + ribose-5-phosphate in the cytosol. Adp-Ribose Pyrophosphatase (EC 3.6.1.-, 3.6.1.13, 3.6.1.21), encoded by spn:SP_0989 or asac:ATHSA_1677.
- ATP + L-Aspartate + 5'-Phosphoribosyl-4-carboxy-5-aminoimidazole → ADP + Phosphate + 2 H+ + SAICAR in the cytosol. Phosphoribosylaminoimidazole-Succinocarboxamide Synthetase (EC 6.3.2.6), encoded by spn:SP_0044.
- ATP + AMP + H+ ⇌ 2 ADP in the cytosol. Adenylokinase (EC 2.7.4.3), encoded by spn:SP_0231.

Genes: spn:SP_1847, spn:SP_0012, pchi:PC41400_10305, spn:SP_1577, syf:Synpcc7942_2454, sjj:SPJ_1785, htq:FRZ44_51300, ntr:B0W44_04475, hadh:FRZ61_49710, aba:Acid345_2395, oac:Oscil6304_2141, ter:Tery_3412, arp:NIES39_E02730, lfs:HFV01_24045, bof:FQV39_14950, lbo:LBWT_16550, spn:SP_0831, spn:SP_0835, abi:Aboo_1160, jpo:G7058_09485, spn:SP_1180, cmu:TC_0214, spn:SP_1179, spn:SP_0050, spn:SP_0051, spn:SP_0047, snv:SPNINV200_06440, tbi:Tbis_2120, saf:SULAZ_1426, pmuc:ING2E5A_0623, dvl:Dvul_0060, mmal:CKJ54_13250, ave:Arcve_1131, spn:SP_0046, vao:FA707_06060, spn:SP_0048, kgy:EHF36_08190, mfv:Mfer_0194, stab:STABA_v1c09680, spn:SP_2228, spn:SP_0897, spn:SP_1959, spn:SP_1097, spn:SP_1645, spn:SP_0054, bcoh:BC6307_00115, fer:FNB15_04195, gur:Gura_3828, cfm:BJL90_12025, bvl:BF3285c1_0489, bob:GN304_01215, rpe:RPE_1761, spn:SP_0056, spn:SP_1249, ttn:TTX_1445, spn:SP_2151, spn:SP_0053, spn:SP_0989, asac:ATHSA_1677, spn:SP_0044, spn:SP_1445, spn:SP_0045, sjj:SPJ_0028, pne:Pnec_0262, spn:SP_1738, tav:G4V39_10830, spn:SP_0231, scs:Sta7437_0942

Subsystem: Purine metabolism